One subsystem of AGORA 1.03 Bifidobacterium animalis lactis AD011, a genome-scale metabolic model of Bifidobacterium animalis lactis AD011: 10 reactions and 7 genes.

1. 1-deoxy-D-xylulose 5-phosphate synthase, EC 2.2.1.7
   Glyceraldehyde 3-phosphate + proton + pyruvate => carbon dioxide + 1-deoxy-D-xylulose 5-phosphate  (cytosol)
   Genes: 442563.3.peg.1173

2. 1-deoxy-D-xylulose reductoisomerase, reversible
   1-deoxy-D-xylulose 5-phosphate + proton + Nicotinamide adenine dinucleotide phosphate - reduced <=> 2-C-methyl-D-erythritol 4-phosphate + Nicotinamide adenine dinucleotide phosphate  (cytosol)
   Genes: 442563.3.peg.859

3. 2-C-methyl-D-erythritol 4-phosphate cytidylyltransferase, EC 2.7.7.60
   2-C-methyl-D-erythritol 4-phosphate + CTP + proton => 4-(cytidine 5-diphospho)-2-C-methyl-D-erythritol + Diphosphate  (cytosol)
   Genes: 442563.3.peg.337

4. 4-(cytidine 5-diphospho)-2-C-methyl-D-erythritol kinase, EC 2.7.1.148
   4-(cytidine 5-diphospho)-2-C-methyl-D-erythritol + ATP => 2-phospho-4-(cytidine 5-diphospho)-2-C-methyl-D-erythritol + ADP + proton  (cytosol)
   Genes: 442563.3.peg.1614

5. 2-C-methyl-D-erythritol 2,4-cyclodiphosphate synthase, EC 4.6.1.12
   2-phospho-4-(cytidine 5-diphospho)-2-C-methyl-D-erythritol => 2-C-methyl-D-erythritol 2,4-cyclodiphosphate + CMP  (cytosol)
   Genes: 442563.3.peg.1571

6. 2C-methyl-D-erythritol 2,4 cyclodiphosphate dehydratase
   2-C-methyl-D-erythritol 2,4-cyclodiphosphate + Nicotinamide adenine dinucleotide - reduced => 1-hydroxy-2-methyl-2-(E)-butenyl 4-diphosphate + Water + Nicotinamide adenine dinucleotide  (cytosol)
   Genes: 442563.3.peg.858

7. 1-hydroxy-2-methyl-2-(E)-butenyl 4-diphosphate reductase (dmpp), EC 1.17.1.2
   1-hydroxy-2-methyl-2-(E)-butenyl 4-diphosphate + proton + Nicotinamide adenine dinucleotide - reduced => Dimethylallyl diphosphate + Water + Nicotinamide adenine dinucleotide  (cytosol)
   Genes: 442563.3.peg.770

8. 4-hydroxy-3-methylbut-2-enyl diphosphate reductase (NADP), reversible
   1-hydroxy-2-methyl-2-(E)-butenyl 4-diphosphate + proton + Nicotinamide adenine dinucleotide phosphate - reduced <=> Dimethylallyl diphosphate + Water + Nicotinamide adenine dinucleotide phosphate  (cytosol)
   Genes: 442563.3.peg.770

9. 1-hydroxy-2-methyl-2-(E)-butenyl 4-diphosphate reductase (ipdp), EC 1.17.1.2
   1-hydroxy-2-methyl-2-(E)-butenyl 4-diphosphate + proton + Nicotinamide adenine dinucleotide - reduced => Water + Isopentenyl diphosphate + Nicotinamide adenine dinucleotide  (cytosol)
   Genes: 442563.3.peg.770

10. isopentenyl-diphosphateNAD(P)+ oxidoreductase
   1-hydroxy-2-methyl-2-(E)-butenyl 4-diphosphate + proton + Nicotinamide adenine dinucleotide phosphate - reduced => Water + Isopentenyl diphosphate + Nicotinamide adenine dinucleotide phosphate  (cytosol)
   Genes: 442563.3.peg.770

Genes: 442563.3.peg.1614, 442563.3.peg.770, 442563.3.peg.859, 442563.3.peg.1173, 442563.3.peg.858, 442563.3.peg.1571, 442563.3.peg.337

Subsystem: Terpenoid backbone biosynthesis